Folate transport and metabolism - Francisella philomiragia O#319-067
KEGG pathway fpx04981
Organism: Francisella philomiragia O#319-067 (Prokaryotes > Bacteria > other Gammaproteobacteria > Francisella)
The steps and any description are KEGG's general ones. This genome's genes are matched to them by orthology.
Class: Organismal Systems > Digestive system

Genes
* KU46_1867: 5-formyltetrahydrofolate cyclo-ligase [K01934; EC 6.3.3.2]
* dfrA (KU46_753): dihydrofolate reductase [K00287; EC 1.5.1.3]
* KU46_1884: beta-eliminating lyase family protein [K00600; EC 2.1.2.1]
* thyA (KU46_1876): thymidylate synthase [K00560; EC 2.1.1.45]
* KU46_649: homocysteine S-methyltransferase family protein [K00544; EC 2.1.1.5]
